beta-Alanine metabolism in Bacillus amyloliquefaciens subsp. amyloliquefaciens DC-12
Subsystem of AGORA 1.03 Bacillus amyloliquefaciens subsp. amyloliquefaciens DC-12, a genome-scale metabolic model of Bacillus amyloliquefaciens subsp. amyloliquefaciens DC-12. It holds 4 reactions and 8 genes.

- 4-Aminobutanal + H2O + NAD+ → 4-Aminobutanoate + 2 H+ + NADH in the cytosol. Aminobutyraldehyde Dehydrogenase (EC 1.2.1.-, 1.2.1.19, 1.2.1.3), encoded by (g.207940.CDS.2766 or g.207940.CDS.2559 or g.207940.CDS.992 or g.207940.CDS.3374) or g.207940.CDS.1454.
- 4-Aminobutanal + H2O + NADP+ ⇌ 4-Aminobutanoate + 2 H+ + NADPH in the cytosol. 4-Aminobutyraldehyde:nad[c]+ oxidoreductase, encoded by g.207940.CDS.2766 or g.207940.CDS.2559 or g.207940.CDS.3374 or g.207940.CDS.992.
- L-aspartate(1-) + H+ → beta-alanine + CO2 in the cytosol. Aspartate 1-Decarboxylase (EC 4.1.1.11, 4.1.1.15), encoded by g.207940.CDS.1358 or (g.207940.CDS.516 or g.207940.CDS.4107).
- beta-Aminopropion aldehyde + H2O + NAD+ → beta-alanine + 2 H+ + NADH in the cytosol. Beta-Aminopropion Aldehyde:NAD+ Oxidoreductase, encoded by g.207940.CDS.2766 or g.207940.CDS.2559 or g.207940.CDS.992 or g.207940.CDS.3374.

Genes: g.207940.CDS.2766, g.207940.CDS.2559, g.207940.CDS.992, g.207940.CDS.3374, g.207940.CDS.1454, g.207940.CDS.1358, g.207940.CDS.516, g.207940.CDS.4107